One subsystem of The Consensus Genome-Scale Metabolic Model of Yeast (hongzhonglu/digital_cell_course), a genome-scale metabolic model of Saccharomyces cerevisiae S288C: 12 reactions and 55 genes.

1. ATP synthase, EC 3.6.3.14
   ADP [mitochondrion] + 3 H+ [cytoplasm] + phosphate [mitochondrion] => ATP [mitochondrion] + 2 H+ [mitochondrion] + H2O [mitochondrion]
   Genes: ATP8 [Q0080] and ATP6 [Q0085] and OLI1 [Q0130] and ATP1 [YBL099W] and ATP3 [YBR039W] and ATP16 [YDL004W] and ATP5 [YDR298C] and ATP17 [YDR377W] and ATP2 [YJR121W] and ATP7 [YKL016C] and ATP14 [YLR295C] and ATP18 [YML081C-A] and ATP4 [YPL078C] and ATP15 [YPL271W] and TIM11 [YDR322C-A] and ATP20 [YPR020W] and ATP19 [YOL077W-A]
   Evidence: PMID 6223276, 10576729

2. inorganic diphosphatase, EC 3.6.1.1
   diphosphate + H2O => H+ + 2 phosphate  (cytoplasm)
   Genes: IPP1 [YBR011C]
   Evidence: PMID 8224193

3. NADH dehydrogenase, cytosolic/mitochondrial, EC 1.6.5.9
   H+ [cytoplasm] + NADH [cytoplasm] + ubiquinone-6 [mitochondrion] => NAD [cytoplasm] + ubiquinol-6 [mitochondrion]
   Genes: NDE2 [YDL085W] or NDE1 [YMR145C]
   Evidence: PMID 9733747

4. NADH:ubiquinone oxidoreductase, EC 1.6.5.9
   H+ + NADH + ubiquinone-6 => NAD + ubiquinol-6  (mitochondrion)
   Genes: NDI1 [YML120C]

5. polyphosphate polymerase, c, EC 2.7.4.1
   2 ATP [cytoplasm] + H2O [cytoplasm] => 2 ADP [cytoplasm] + H+ [cytoplasm] + polyphosphate [vacuole]
   Genes: VTC4 [YJL012C]
   Note: Volatile esters and polyphosphate curation (PR #337)

6. polyphosphate phosphohydrolase, v, EC 3.6.1.10, 3.6.1.11
   H2O + polyphosphate <=> H+ + 2 phosphate  (vacuole)
   Genes: PPX1 [YHR201C] or PPN1 [YDR452W]
   Note: Volatile esters and polyphosphate curation (PR #337)

7. polyphosphate phosphohydrolase, m, EC 3.6.1.10, 3.6.1.11
   H2O + polyphosphate <=> H+ + 2 phosphate  (mitochondrion)
   Genes: PPX1 [YHR201C] or PPN1 [YDR452W]
   Note: Volatile esters and polyphosphate curation (PR #337)

8. polyphosphate phosphohydrolase, n, EC 3.6.1.10, 3.6.1.11
   H2O + polyphosphate <=> H+ + 2 phosphate  (nucleus)
   Genes: PPX1 [YHR201C] or PPN1 [YDR452W]
   Note: Volatile esters and polyphosphate curation (PR #337)

9. ferrocytochrome-c:hydrogen-peroxide oxidoreductase, EC 1.11.1.5
   2 ferrocytochrome c + hydrogen peroxide => 2 ferricytochrome c + 2 H2O  (mitochondrion)
   Genes: (CYC7 [YEL039C] and CCP1 [YKR066C]) or (CYC1 [YJR048W] and CCP1 [YKR066C])
   Note: MetaNetX ID curated (PR #220)

10. ubiquinol:ferricytochrome c reductase, EC 1.10.2.2
   2 ferricytochrome c [mitochondrion] + 1.266 H+ [mitochondrion] + ubiquinol-6 [mitochondrion] => 2 ferrocytochrome c [mitochondrion] + 2.532 H+ [cytoplasm] + ubiquinone-6 [mitochondrion]
   Genes: (COB [Q0105] and COR1 [YBL045C] and QCR7 [YDR529C] and RIP1 [YEL024W] and CYC7 [YEL039C] and QCR6 [YFR033C] and QCR9 [YGR183C] and QCR10 [YHR001W-A] and QCR8 [YJL166W] and CYT1 [YOR065W] and QCR2 [YPR191W]) or (COB [Q0105] and COR1 [YBL045C] and QCR7 [YDR529C] and RIP1 [YEL024W] and QCR6 [YFR033C] and QCR9 [YGR183C] and QCR10 [YHR001W-A] and QCR8 [YJL166W] and CYC1 [YJR048W] and CYT1 [YOR065W] and QCR2 [YPR191W])

11. ferrocytochrome-c:oxygen oxidoreductase, EC 1.9.3.1
   ferrocytochrome c [mitochondrion] + 1.266 H+ [mitochondrion] + 0.25 oxygen [mitochondrion] => ferricytochrome c [mitochondrion] + 0.633 H+ [cytoplasm] + 0.5 H2O [mitochondrion]
   Genes: (COX1 [Q0045] and COX2 [Q0250] and COX3 [Q0275] and COX9 [YDL067C] and CYC7 [YEL039C] and COX4 [YGL187C] and COX13 [YGL191W] and COX6 [YHR051W] and COX5B [YIL111W] and COX12 [YLR038C] and COX8 [YLR395C] and COX7 [YMR256C]) or (COX1 [Q0045] and COX2 [Q0250] and COX3 [Q0275] and COX9 [YDL067C] and CYC7 [YEL039C] and COX4 [YGL187C] and COX13 [YGL191W] and COX6 [YHR051W] and COX12 [YLR038C] and COX8 [YLR395C] and COX7 [YMR256C] and COX5A [YNL052W]) or (COX1 [Q0045] and COX2 [Q0250] and COX3 [Q0275] and COX9 [YDL067C] and COX4 [YGL187C] and COX13 [YGL191W] and COX6 [YHR051W] and COX5B [YIL111W] and CYC1 [YJR048W] and COX12 [YLR038C] and COX8 [YLR395C] and COX7 [YMR256C]) or (COX1 [Q0045] and COX2 [Q0250] and COX3 [Q0275] and COX9 [YDL067C] and COX4 [YGL187C] and COX13 [YGL191W] and COX6 [YHR051W] and CYC1 [YJR048W] and COX12 [YLR038C] and COX8 [YLR395C] and COX7 [YMR256C] and COX5A [YNL052W]) or (COX1 [Q0045] and COX2 [Q0250] and COX3 [Q0275] and COX9 [YDL067C] and COX23 [YHR116W] and COX20 [YDR231C] and COX18 [YGR062C] and COX16 [YJL003W] and COX11 [YPL132W] and COX19 [YLL018C-A])
   Evidence: PMID 21964735
   Note: MetaNetX ID curated (PR #220)

12. thiosulfate:ferricytochrome-c oxidoreductase, EC 1.8.2.2
   2 ferricytochrome c [mitochondrion] + 2 thiosulfate [cytoplasm] <=> 2 ferrocytochrome c [mitochondrion] + tetrathionate [cytoplasm]
   Note: added after the Biolog update (PR #149); R00029;tetrathionate_S Source | MetaNetX ID curated (PR #220) | KEGG ID curated (PR #220) | model.S(2597,3743) curated (PR #222) | model.S(2598,3743) curated (PR #222)

Genes: ATP8, ATP6, OLI1, ATP1, ATP3, ATP16, ATP5, ATP17, ATP2, ATP7, ATP14, ATP18, ATP4, ATP15, TIM11, ATP20, ATP19, CYC7, CCP1, CYC1, COX1, COX2, COX3, COX9, COX4, COX13, COX6, COX5B, COX12, COX8, COX7, COX5A, COX23, COX20, COX18, COX16, COX11, COX19, COB, COR1, QCR7, RIP1, QCR6, QCR9, QCR10, QCR8, CYT1, QCR2, IPP1, NDE2, NDE1, NDI1, VTC4, PPX1, PPN1

Subsystem: Oxidative phosphorylation